Monobactam biosynthesis - Acidithiobacillus caldus SM-1
KEGG pathway acu00261
Organism: Acidithiobacillus caldus SM-1 (Prokaryotes > Bacteria > other Pseudomonadota > Acidithiobacillus)
The steps and any description are KEGG's general ones. This genome's genes are matched to them by orthology.
Class: Metabolism > Biosynthesis of other secondary metabolites

[Reactions]
- L-Aspartate => 4-Phospho-L-aspartate. ATP + L-Aspartate <=> ADP + 4-Phospho-L-aspartate (R00480, EC 2.7.2.4). Catalysed by aspartate kinase: Atc_2450.
- Sulfate => Adenylyl sulfate. ATP + Sulfate <=> Diphosphate + Adenylyl sulfate (R00529, EC 2.7.7.4). Catalysed by sulfate adenylyltransferase: Atc_2207.
- Pyruvate + L-Aspartate 4-semialdehyde => (2S,4S)-4-Hydroxy-2,3,4,5-tetrahydrodipicolinate. L-Aspartate 4-semialdehyde + Pyruvate <=> (2S,4S)-4-Hydroxy-2,3,4,5-tetrahydrodipicolinate + H2O (R10147, EC 4.3.3.7). Catalysed by 4-hydroxy-tetrahydrodipicolinate synthase: Atc_2202.
- (2S,4S)-4-Hydroxy-2,3,4,5-tetrahydrodipicolinate => 2,3,4,5-Tetrahydrodipicolinate. 2,3,4,5-Tetrahydrodipicolinate + NAD+ + H2O <=> (2S,4S)-4-Hydroxy-2,3,4,5-tetrahydrodipicolinate + NADH + H+ (R04198, EC 1.17.1.8). Catalysed by 4-hydroxy-tetrahydrodipicolinate reductase: Atc_2503.
- (2S,4S)-4-Hydroxy-2,3,4,5-tetrahydrodipicolinate => 2,3,4,5-Tetrahydrodipicolinate. 2,3,4,5-Tetrahydrodipicolinate + NADP+ + H2O <=> (2S,4S)-4-Hydroxy-2,3,4,5-tetrahydrodipicolinate + NADPH + H+ (R04199, EC 1.17.1.8). Catalysed by 4-hydroxy-tetrahydrodipicolinate reductase: Atc_2503.

[Other genes on the map]
- Atc_2176: Aspartate-semialdehyde dehydrogenase [K00133; EC 1.2.1.11]
